One subsystem of AGORA 1.03 Lactobacillus gasseri ATCC 33323, a genome-scale metabolic model of Lactobacillus gasseri ATCC 33323: 3 reactions and 3 genes.

- D-Glutamate ⇌ L-glutamate(1-) in the cytosol. glutamate racemase (EC 5.1.1.3), encoded by 324831.17.peg.421.
- ATP + L-glutamate(1-) + Ammonium → ADP + L-glutamine + proton + hydrogenphosphate in the cytosol. Glutamine Synthetase (EC 6.3.1.2), encoded by 324831.17.peg.1372.
- L-glutamine + Water → L-glutamate(1-) + Ammonium in the cytosol. glutaminase (EC 1.4.1.13, 1.4.7.1, 3.5.1.2), encoded by 324831.13.peg.494.

Genes: 324831.17.peg.1372, 324831.13.peg.494, 324831.17.peg.421

Subsystem: Glutamate metabolism